Marvinbryantia formatexigens I-52, DSM 14469 (opencobra/cobratoolbox): Cell wall biosynthesis
Organism: Marvinbryantia formatexigens
27 reactions and 25 genes.

1. N-acetylmuramoyl-L-alanine amidase (AMAA), EC 3.5.1.28
   N-Acetyl-D-muramoyl-L-alanine + H2O => N-Acetyl-D-muramoate + L-alanine  (cytosol)
   Genes: 478749.5.peg.2270

2. UDP-N-acetylmuramoyl-L-alanine synthetase (UAMAS), EC 6.3.2.8
   L-alanine + ATP + UDP-N-acetylmuramate => ADP + H+ + phosphate + UDP-N-acetylmuramoyl-L-alanine  (cytosol)
   Genes: 478749.5.peg.255

3. UDP-N-acetylmuramoyl-L-alanyl-D-glutamate synthetase (UAMAGS), EC 6.3.2.9
   ATP + D-Glutamate + UDP-N-acetylmuramoyl-L-alanine => ADP + H+ + phosphate + UDP-N-acetylmuramoyl-L-alanyl-D-glutamate  (cytosol)
   Genes: 478749.5.peg.2581

4. UDP-N-acetylmuramoyl-L-alanyl-D-glutamyl-meso-2,6-diaminopimelate synthetase (UAAGDS), EC 6.3.2.13
   meso-2,6-Diaminoheptanedioate + ATP + UDP-N-acetylmuramoyl-L-alanyl-D-glutamate => ADP + H+ + phosphate + UDP-N-acetylmuramoyl-L-alanyl-D-gamma-glutamyl-meso-2,6-diaminopimelate  (cytosol)
   Genes: 478749.5.peg.2556 or 478749.5.peg.854

5. UDP-N-acetylmuramoyl-L-alanyl-D-glutamyl-meso-2,6-diaminopimeloyl-D-alanyl-D-alanine synthetase (UGMDDS), EC 6.3.2.10
   D-Alanyl-D-alanine + ATP + UDP-N-acetylmuramoyl-L-alanyl-D-gamma-glutamyl-meso-2,6-diaminopimelate => ADP + H+ + phosphate + UDP-N-acetylmuramoyl-L-alanyl-D-glutamyl-meso-2,6-diaminopimeloyl-D-alanyl-D-alanine  (cytosol)
   Genes: 478749.5.peg.3395

6. phospho-N-acetylmuramoyl-pentapeptide-transferase (meso-2,6-diaminopimelate) (PAPPT3), EC 2.7.8.13
   Undecaprenyl phosphate + UDP-N-acetylmuramoyl-L-alanyl-D-glutamyl-meso-2,6-diaminopimeloyl-D-alanyl-D-alanine => Undecaprenyl-diphospho-N-acetylmuramoyl-L-alanyl-D-glutamyl-meso-2,6-diaminopimeloyl-D-alanyl-D-alanine + UMP  (cytosol)
   Genes: 478749.5.peg.2580

7. UDP-N-acetylglucosamine-N-acetylmuramyl-(pentapeptide)pyrophosphoryl-undecaprenol N-acetylglucosamine transferase (UAGPT3), EC 2.4.1.227
   UDP-N-acetyl-alpha-D-glucosamine(2-) + Undecaprenyl-diphospho-N-acetylmuramoyl-L-alanyl-D-glutamyl-meso-2,6-diaminopimeloyl-D-alanyl-D-alanine => H+ + Undecaprenyl-diphospho-N-acetylmuramoyl-(N-acetylglucosamine)-L-ala-D-glu-meso-2,6-diaminopimeloyl-D-ala-D-ala + UDP  (cytosol)
   Genes: 478749.5.peg.2913

8. glutamine synthetase (uaagmda) (GLNSP3), EC 6.3.1.2
   ATP + Ammonium + Undecaprenyl-diphospho-N-acetylmuramoyl-(N-acetylglucosamine)-L-ala-D-glu-meso-2,6-diaminopimeloyl-D-ala-D-ala => ADP + H+ + phosphate + Undecaprenyl-diphospho-N-acetylmuramoyl-(N-acetylglucosamine)-L-alanyl-D-glutaminyl-meso-2,6-diaminopimeloyl-D-alanyl-D-alanine  (cytosol)
   Genes: 478749.5.peg.2846

9. Peptidoglycan subunit synthesis (PEPGLY)
   Peptidoglycan polymer (n-1 subunits) + H+ + Undecaprenyl-diphospho-N-acetylmuramoyl-(N-acetylglucosamine)-L-ala-D-glu-meso-2,6-diaminopimeloyl-D-ala-D-ala => Peptidoglycan polymer (n subunits) + CO2 + Undecaprenyl diphosphate  (cytosol)
   Genes: 478749.5.peg.2593 or 478749.5.peg.878

10. undecaprenyl-diphosphatase (UDCPDP)
   H2O + Undecaprenyl diphosphate => H+ + phosphate + Undecaprenyl phosphate  (cytosol)
   Genes: 478749.5.peg.1139 or 478749.5.peg.2110

11. phospho-N-acetylmuramoyl-pentapeptide-transferase (gamma-glutamate) (PAPPT2), EC 2.7.8.13
   UDP-N-acetylmuramoyl-L-alanyl-gamma-D-glutamyl-L-lysyl-D-alanyl-D-alanine + Undecaprenyl phosphate => Undecaprenyl-diphospho-N-acetylmuramoyl-L-alanyl-gamma-D-glutamyl-L-lysyl-D-alanyl-D-alanine + UMP  (cytosol)
   Genes: 478749.5.peg.2580

12. UDP-N-acetylglucosamine-N-acetylmuramyl-(pentapeptide)pyrophosphoryl-undecaprenol N-acetylglucosamine transferase (UAGPT2), EC 2.4.1.227
   Undecaprenyl-diphospho-N-acetylmuramoyl-L-alanyl-gamma-D-glutamyl-L-lysyl-D-alanyl-D-alanine + UDP-N-acetyl-alpha-D-glucosamine(2-) => H+ + Undecaprenyl-diphospho-N-acetylmuramoyl-(N-acetylglucosamine)-L-alanyl-gamma-D-glutamyl-L-lysyl-D-alanyl-D-alanine + UDP  (cytosol)
   Genes: 478749.5.peg.2913

13. glutamine synthetase (uaaGgla) (GLNSP2), EC 6.3.1.2, 6.3.5.-
   ATP + Ammonium + Undecaprenyl-diphospho-N-acetylmuramoyl-(N-acetylglucosamine)-L-alanyl-gamma-D-glutamyl-L-lysyl-D-alanyl-D-alanine => ADP + H+ + phosphate + Undecaprenyl-diphospho-N-acetylmuramoyl-(N-acetylglucosamine)-L-alanyl-D-isoglutaminyl-L-lysyl-D-alanyl-D-alanine  (cytosol)
   Genes: 478749.5.peg.2846

14. Minor teichoic acid synthesis (n=30) (TECA4S)
   H2O + 30 UDP-N-acetyl-D-galactosamine(2-) + 30 UDPglucose <=> minor teichoic acid (acetylgalactosamine glucose phosphate, n=30) + 30 UDP + 30 UMP  (cytosol)

15. Teichoic acid D-alanine substituted export (TECAAE)
   Peptidoglycan polymer (n-1 subunits) + Prenol-45n teichoic acid-alanine substituted <=> glycerol teichoic acid (n=45), linked, D-ala substituted + Undecaprenyl phosphate  (cytosol)
   Genes: (478749.5.peg.2125 and 478749.5.peg.2200 and 478749.5.peg.2929) or (478749.5.peg.2199 and 478749.5.peg.2200)

16. Teichoic acid glucose substituted export (TECAGE)
   Peptidoglycan polymer (n-1 subunits) + Prenol-45n teichoic acid-glucose substituted <=> glycerol teichoic acid (n=45), linked, glucose substituted + Undecaprenyl phosphate  (cytosol)
   Genes: (478749.5.peg.2125 and 478749.5.peg.2200 and 478749.5.peg.2929) or (478749.5.peg.2199 and 478749.5.peg.2200)

17. Teichoic acid unsubstituted export (TECAUE)
   Peptidoglycan polymer (n-1 subunits) + Prenol-45n teichoic acid <=> glycerol teichoic acid (n=45), linked, unsubstituted + Undecaprenyl phosphate  (cytosol)
   Genes: (478749.5.peg.2125 and 478749.5.peg.2200 and 478749.5.peg.2929) or (478749.5.peg.2199 and 478749.5.peg.2200)

18. Ethanolamine ammonia-lyase (ETHAAL), EC 4.3.1.7
   Ethanolamine => acetaldehyde + Ammonium  (cytosol)
   Genes: 478749.5.peg.1935 and 478749.5.peg.1936

19. glucosamine-1-phosphate N-acetyltransferase (G1PACT), EC 2.3.1.157, 2.3.1.4
   Acetyl-CoA + D-Glucosamine 1-phosphate => N-Acetyl-D-glucosamine 1-phosphate + CoA + H+  (cytosol)
   Genes: 478749.5.peg.1772

20. glutamine synthetase (uaaAgld) (GLNSP1), EC 6.3.1.2
   ATP + Ammonium + Undecaprenyl-diphospho-N-acetylmuramoyl-(N-acetylglucosamine)-L-alanyl-D-glutamyl-L-lysyl-D-alanyl-D-alanine => ADP + H+ + phosphate + Undecaprenyl-diphospho-N-acetylmuramoyl-(N-acetylglucosamine)-L-alanyl-D-glutaminyl-L-lysyl-D-alanyl-D-alanine  (cytosol)
   Genes: 478749.5.peg.2846

21. Hexadecanoyl(palmitoyl)-glycerol-3-phosphate O-acyltransferase (HDG3PACT)
   Glycerol 3-phosphate + fa6coa,Iso-C16:0 CoA Isohexadecanoyl-CoA <=> 1-hexadecanoyl-sn-glycerol 3-phosphate + CoA  (cytosol)
   Genes: 478749.5.peg.1210 and 478749.5.peg.1233

22. phosphoglucosamine mutase (PGAMT), EC 5.4.2.10
   D-Glucosamine 1-phosphate <=> D-Glucosamine 6-phosphate  (cytosol)
   Genes: 478749.5.peg.4184

23. Stearoyl-glycerol-3-phosphate O-acyltransferase (SGAT)
   Glycerol 3-phosphate + Stearoyl-CoA (n-C18:0CoA) => 1-octadecanoyl-sn-glycerol 3-phosphate + CoA  (cytosol)
   Genes: 478749.5.peg.1210 and 478749.5.peg.1233

24. Tetradecanoyl-CoA(myristoyl)-glycerol-3-phosphate O-acyltransferase (TDG3PACT)
   Glycerol 3-phosphate + Tetradecanoyl-CoA (n-C14:0CoA) <=> 1-tetradecanoyl-sn-glycerol 3-phosphate + CoA  (cytosol)
   Genes: 478749.5.peg.1210 and 478749.5.peg.1233

25. DTDP-4-Dehydrorhamnose 3, 5-Epimerase (TDPDRE), EC 5.1.3.13
   dTDP-4-dehydro-6-deoxy-alpha-D-glucose(2-) => dTDP-4-dehydro-6-deoxy-L-mannose(2-)  (cytosol)
   Genes: 478749.5.peg.2201

26. UDP-N-acetylenolpyruvoylglucosamine reductase (UAPGR), EC 1.3.1.98
   H+ + NADPH + UDP-N-acetyl-3-O-(1-carboxyvinyl)-D-glucosamine => NADP+ + UDP-N-acetylmuramate  (cytosol)
   Genes: 478749.5.peg.2652

27. Undecaprenyl diphosphate synthase (UDCPDPS), EC 2.5.1, 2.5.1.31, 2.5.1.
   Farnesyl diphosphate + 8 Isopentenyl diphosphate => 8 Diphosphate + Undecaprenyl diphosphate  (cytosol)